Cardiolipin Biosynthesis CL(13:0/13:0/21:0/24:0) (SMP0303215)

Organism: Mus musculus
Category: Metabolite Pathway / Metabolic

Summary
Cardiolipin (CL) is an important component of the inner mitochondrial membrane where it constitutes about 20% of the total lipid composition. It is essential for the optimal function of numerous enzymes that are involved in mitochondrial energy metabolism (Wikipedia). Cardiolipin biosynthesis occurs mainly in the mitochondria, but there also exists an alternative synthesis route for CDP-diacylglycerol that takes place in the endoplasmic reticulum. This second route may supplement this pathway. All membrane-localized enzymes are coloured dark green in the image. First, dihydroxyacetone phosphate (or glycerone phosphate) from glycolysis is used by the cytosolic enzyme glycerol-3-phosphate dehydrogenase [NAD(+)] to synthesize sn-glycerol 3-phosphate. Second, the mitochondrial outer membrane enzyme glycerol-3-phosphate acyltransferase esterifies an acyl-group to the sn-1 position of sn-glycerol 3-phosphate to form 1-acyl-sn-glycerol 3-phosphate (lysophosphatidic acid or LPA). Third, the enzyme 1-acyl-sn-glycerol-3-phosphate acyltransferase converts LPA into phosphatidic acid (PA or 1,2-diacyl-sn-glycerol 3-phosphate) by esterifying an acyl-group to the sn-2 position of the glycerol backbone. PA is then transferred to the inner mitochondrial membrane to continue cardiolipin synthesis. Fourth, magnesium-dependent phosphatidate cytidylyltransferase catalyzes the conversion of PA into CDP-diacylglycerol. Fifth, CDP-diacylglycerol--glycerol-3-phosphate 3-phosphatidyltransferase synthesizes phosphatidylglycerophosphate (PGP). Sixth, phosphatidylglycerophosphatase and protein-tyrosine phosphatase dephosphorylates PGP to form phosphatidylglycerol (PG). Last, cardiolipin synthase catalyzes the synthesis of cardiolipin by transferring a phosphatidyl group from a second CDP-diacylglycerol to PG. It requires a divalent metal cation cofactor.

References
PMID 3027100, PMID 3755721, PMID 3015943, PMID 1721057, PMID 16682971, PMID 16141072